One subsystem of No description (dengxiao01/model_contorl), a genome-scale metabolic model of Shigella dysenteriae Sd197: 4 reactions and 6 genes.
The model file names no subsystems; reactions are grouped by the subsystem or pathway that their identifiers have in BiGG, VMH, KEGG or MetaCyc, so a group may be only a fragment of its pathway.

- NADH + H(+) + 3-hydroxypyruvate <=> (R)-glycerate + NAD(+) in the generic compartment 1. mnxr100325 (EC 1.1.1.26, 1.1.1.27, 1.1.1.28, 1.1.1.29, 1.1.1.387, 1.1.1.81), encoded by ghrA;SDY_1004 or ghrB;SDY_4350. Rhea 17905, 17906; KEGG R01388; MetaNetX MNXR100325.
- NADH + (2S)-2-amino-3-oxobutanoate + H(+) <=> L-threonine + NAD(+) in the generic compartment 1. mnxr103402 (EC 1.1.1.103, 1.1.1.387), encoded by tdh;SDY_4049. Rhea 13161, 13162; KEGG R01465; MetaNetX MNXR103402.
- (1S,2R)-1-C-(indol-3-yl)glycerol 3-phosphate + L-serine <=> D-glyceraldehyde 3-phosphate + L-tryptophan + H2O in the generic compartment 1. mnxr146414 (EC 4.2.1.20), encoded by trpA;SDY_1328 or trpB;SDY_1329. Rhea 10532, 10533; KEGG R02722; MetaNetX MNXR146414.
- O-phospho-L-serine + 2-oxoglutarate <=> 3-phosphooxypyruvate + L-glutamate in the generic compartment 1. mnxr162393 (EC 2.6.1.52), encoded by serC;SDY_2354. Rhea 14329, 14330; KEGG R04173; MetaNetX MNXR162393.

Subsystem: Glycine, serine and threonine metabolism